Methane metabolism in Lacticaseibacillus rhamnosus
Subsystem of Lactobacillus rhamnosus strain Lrh30 (Tjmoutinho/Lactobacillus), a genome-scale metabolic model of Lacticaseibacillus rhamnosus. It holds 3 reactions and 8 genes.
The model file names no subsystems; reactions are grouped by the subsystem or pathway that their identifiers have in BiGG, VMH, KEGG or MetaCyc, so a group may be only a fragment of its pathway.

- ATP + D-fructose-6-phosphate ⇌ ADP + H+ + D-fructose-1,6-bisphosphate in the cytosol. ATP:D-fructose-6-phosphate 1-phosphotransferase (EC 2.7.1.11), encoded by 47715_._156_._peg_._1696 or 47715_._156_._peg_._1313.
- H2O + D-fructose-1,6-bisphosphate → Phosphate + D-fructose-6-phosphate in the cytosol. D-Fructose-1,6-bisphosphate 1-phosphohydrolase (EC 3.1.3.11), encoded by 47715_._156_._peg_._1805 or 47715_._156_._peg_._1314.
- D-fructose-1,6-bisphosphate ⇌ Glycerone-phosphate + Glyceraldehyde3-phosphate in the cytosol. D-fructose-1,6-bisphosphate D-glyceraldehyde-3-phosphate-lyase (glycerone-phosphate-forming) (EC 4.1.2.13), encoded by 47715_._156_._peg_._1225 or 47715_._156_._peg_._1376 or 47715_._156_._peg_._2982 or 47715_._156_._peg_._3065.